Cardiolipin Biosynthesis CL(12:0/16:0/16:1(11Z)/28:1(11Z)) (SMP0006393, PW007191)

Organism: Saccharomyces cerevisiae
Category: Metabolite Pathway / Metabolic

Summary:
The biosynthesis of cardiolipin (CL) begins in the endoplasmic reticulum. Glycerone phosphate interacts with an NADPH resulting in the release of NADP and glycerol 3-phosphate. Glycerol 3-phosphate reacts with glycerol-3-phosphate O-acyltransferase resulting in the release of 1-acyl-sn-glycerol 3-phosphate (lysophosphatidic acid or LysoPA). The resulting compound reacts with an acyl-CoA via lysophosphatidate acyltransferase, resulting in the release of a phosphatidic acid (PA or 1,2-diacyl-sn-glycerol 3-phosphate). Phosphatidic acid is transported to the mitochondrial outer membrane. Once in, it gets transported into the mitochondrial inner membrane. The phosphatidic acid reacts with cytidine triphosphate through a phosphatidate cytidyltransferase resulting in the release of a CDP-diacylglycerol (CDP-DG). The resulting compound reacts with a glycerol 3-phosphate through a CDP-diacylglycerol-glycerol-3-phosphate 3-phosphatidyltransferase resulting in the release of cytidine monophosphate and phosphatidylglycerophosphate (PGP). PGP reacts with phosphatidylglycerophosphatase GEP4 resulting in the release of phosphatidylglycerol (PG). PG reacts with a CDP-DG through a cardiolipin synthase resulting in the release of CL and cytidine monophosphate. Cardiolipin remodelling begins with the removal of an acyl chain to form 1-monolysocardiolipin (1-MLCL) via the lipase Cld1p. This is followed by the enzyme Taz1p transferring an acyl chain from a phospholipid (e.g. phosphatidylcholine) to reform cardiolipin.

Steps:
1. Hydrogen Ion + Glycerone phosphate + NADPH => NADP + Glycerol 3-phosphate
2. (2E)-Hexadecenoyl-CoA + Glycerol 3-phosphate => Coenzyme A + 1-palmitoylglycerol 3-phosphate; catalyst: Glycerol-3-phosphate O-acyltransferase (GPT2, SCT1)
3. Palmityl-CoA + 1-palmitoylglycerol 3-phosphate => Coenzyme A + PA(12:0/16:0); catalyst: oleoyl-CoA: lysophosphatidate acyltransferase (LOA1, ALE1, TGL4, SLC1, TGL5)
4. Transport: PA(12:0/16:0) [Mitochondrial Outer Membrane] => PA(12:0/16:0) [Inner Membrane]; transporter: Ups1/Mdm35p heterodimer (UPS1, MDM35)
5. Transport: PA(12:0/16:0) [Endoplasmic Reticulum] => PA(12:0/16:0) [Mitochondrial Outer Membrane]; transporter: ERMES COMPLEX (MMM1, MDM12, MDM10, MDM34)
6. PA(12:0/16:0) + Cytidine triphosphate + Hydrogen Ion => CDP-DG(12:0/16:0) + Pyrophosphate; catalyst: Phosphatidate cytidylyltransferase (CDS1, TAM41); EC 2.7.7.41
7. CDP-DG(12:0/16:0) + Glycerol 3-phosphate => Cytidine monophosphate + PGP(16:0/16:0) + Hydrogen Ion; catalyst: CDP-diacylglycerol--glycerol-3-phosphate 3-phosphatidyltransferase (PGS1); EC 2.7.8.5
8. Water + PGP(16:0/16:0) => PG(16:0/16:0) + Phosphate; catalyst: Phosphatidylglycerophosphatase GEP4, mitochondrial (GEP4); EC 3.1.3.27
9. PG(16:0/16:0) + CDP-DG(16:1(11Z)/28:1(11Z)) => Cytidine monophosphate + Hydrogen Ion + CL(12:0/16:0/16:1(11Z)/28:1(11Z)); catalyst: Cardiolipin synthase (CMP-forming) (CRD1); EC 2.7.8.41
10. CL(12:0/16:0/16:1(11Z)/28:1(11Z)) => CL(12:0/16:0/16:1(11Z)/28:1(11Z)) (the change is not specified)
11. CL(12:0/16:0/16:1(11Z)/28:1(11Z)) => 1-MLCL(0:0/16:0/16:0/16:0); catalyst: lipase Cldp1 (CENPK1137D_3078)
12. 1-MLCL(0:0/16:0/16:0/16:0) => 2-MLCL(16:0/16:0/16:0/0:0)
13. 2-MLCL(16:0/16:0/16:0/0:0) => 2-MLCL(16:0/16:0/16:0/0:0) (the change is not specified)
14. 2-MLCL(16:0/16:0/16:0/0:0) => CL(12:0/16:0/16:1(11Z)/28:1(11Z)); catalyst: transacylase Taz1p (CENPK1137D_1833)

Proteins:
Glycerol-3-phosphate O-acyltransferase 2 (GPT2, P36148); Glycerol-3-phosphate O-acyltransferase 1 (SCT1, P32784); acyl-CoA:lyso-phospholipid acyltransferase (ALE1, Q08548); Probable 1-acyl-sn-glycerol-3-phosphate acyltransferase (SLC1, P33333); Lipase 4 (TGL4, P36165); Lysophosphatidic acid:oleoyl-CoA acyltransferase 1 (LOA1, Q06508); Lipase 5 (TGL5, Q12043); CDP-diacylglycerol--glycerol-3-phosphate 3-phosphatidyltransferase (PGS1, P25578); Phosphatidate cytidylyltransferase, mitochondrial (TAM41, P53230); Phosphatidylglycerophosphatase GEP4, mitochondrial (GEP4, P38812); Protein UPS1, mitochondrial (UPS1, Q05776); Mitochondrial distribution and morphology protein 34 (MDM34, P53083); Phosphatidate cytidylyltransferase (CDS1, P38221); Mitochondrial distribution and morphology protein 35 (MDM35, O60200); Maintenance of mitochondrial morphology protein 1 (MMM1, P41800); Mitochondrial distribution and morphology protein 10 (MDM10, P18409); Mitochondrial distribution and morphology protein 12 (MDM12, Q92328); Cardiolipin synthase (CMP-forming) (CRD1, Q07560); lipase Cldp1 (CENPK1137D_3078, N1P9W4); transacylase Taz1p (CENPK1137D_1833, N1NWI7)

Metabolites:
(2E)-Hexadecenoyl-CoA; 1-MLCL(0:0/16:0/16:0/16:0); 1-palmitoylglycerol 3-phosphate; 2-MLCL(16:0/16:0/16:0/0:0); CDP-DG(12:0/16:0); CDP-DG(16:1(11Z)/28:1(11Z)); CL(12:0/16:0/16:1(11Z)/28:1(11Z)); Coenzyme A; Cytidine monophosphate; Cytidine triphosphate; Glycerol 3-phosphate; Glycerone phosphate; Hydrogen Ion; NADP; NADPH; PA(12:0/16:0); PG(16:0/16:0); PGP(16:0/16:0); Palmityl-CoA; Phosphate; Pyrophosphate; Water

References:
PMID 8196651, PMID 7961476, PMID 15210723, PMID 7476212, PMID 8789261, PMID 9169874, PMID 11544256, PMID 8196765, PMID 24374639, PMID 7608137, PMID 1332308, PMID 8972579, PMID 8203164